Cysteine and methionine metabolism in Brevibacterium senegalense
Subsystem of 1033736.3 (emmamglass/ProbioticsAndWomensHealth), a genome-scale metabolic model of Brevibacterium senegalense. It holds 26 reactions and 31 genes.
The model file names no subsystems; reactions are grouped by the subsystem or pathway that their identifiers have in BiGG, VMH, KEGG or MetaCyc, so a group may be only a fragment of its pathway.
Identifiers like mpl:Mpal_1220 are KEGG genes, often of other species, which seem to stand in for this genome's matching genes.

reaction | equation | compartment | EC | gene rule | PMID
rxn27109_c: Serine Acetyltransferase | Acetyl-CoA + L-Serine <-> O-Acetyl-L-serine + CoA | cytosol | 2.3.1.30 | mpl:Mpal_1220 or blin:BLSMQ_2670 | -
rxn32343_c: Cysteine Synthase | H2S + O-Acetyl-L-serine -> Acetate + L-Cysteine | cytosol | 2.5.1.47, 2.5.1.65 | pfla:Pflav_073950 or clt:CM240_1282 or blin:BLSMQ_2671 | -
rxn33298_c: O-Acetyl-L-Homoserine Succinate-Lyase (Adding Cysteine) | O-Acetyl-L-homoserine + L-Cysteine -> Acetate + H+ + Cystathionine | cytosol | 2.5.1.48 | mts:MTES_2413 or aul:DCC27_001850 or arz:AUT26_03765 | -
rxn28045_c: O-Succinylhomoserine (Thiol)-Lyase | L-Cysteine + O-Succinyl-L-homoserine -> Succinate + H+ + (2R)-2-azaniumyl-4-{[(2R)-2-azaniumyl-2-carboxylatoethyl]sulfanyl}butanoate | cytosol | 2.5.1.48, 4.2.99.9 | mts:MTES_2413 or aul:DCC27_001850 or arz:AUT26_03765 | -
rxn30634_c: Beta-cystathionase | H2O + (2R)-2-azaniumyl-4-{[(2R)-2-azaniumyl-2-carboxylatoethyl]sulfanyl}butanoate -> NH3 + Pyruvate + Homocysteine | cytosol | 4.4.1.8 | micb:MicB006_2145 | -
rxn01735_c: L-Cystine L-Cysteine-Lyase (Deaminating) | L-Cystine + H2O <-> Thiocysteine + NH3 + Pyruvate | cytosol | 4.4.1.1, 4.4.1.8 | micb:MicB006_2145 | -
rxn02229_c: 3-Mercaptopyruvate:cyanide sulfurtransferase | Sulfite + Mercaptopyruvate <-> Pyruvate + H2S2O3 | cytosol | 2.8.1.2 | bri:FDF13_08830 or bri:FDF13_07140 or bri:FDF13_08965 | -
rxn35284_c: 5-Methyltetrahydropteroyltriglutamate---Homocysteine S-Methyltransferase | 5-Methyltetrahydropteroyltri-L-glutamate + Homocysteine -> Tetrahydropteroyltri-L-glutamate + L-Methionine | cytosol | 2.1.1.14 | gry:D7I44_01340 or bri:FDF13_05400 | -
rxn06077_c: L-methionine:oxidized-thioredoxin S-oxidoreductase | L-Methionine + H2O + trdox <-> L-Methionine S-oxide + trdrd | cytosol | 1.8.4.13, 1.8.4.14 | cthe:Chro_3056 | -
rxn28979_c: Methionine Adenosyltransferase | H2O + ATP + L-Methionine -> Phosphate + PPi + S-Adenosyl-L-methionine + H+ | cytosol | 2.5.1.6 | bri:FDF13_11770 | -
rxn35283_c: DNA (cytosine-5-)-methyltransferase | DNA cytosine + S-Adenosyl-L-methionine <-> DNA 5-methylcytosine + S-Adenosyl-homocysteine + H+ | cytosol | 2.1.1.37 | ank:AnaeK_3948 | -
rxn33400_c: ADENOSYLHOMOCYSTEINASE-RXN | H2O + S-Adenosyl-homocysteine <-> Homocysteine + Adenosine | cytosol | 3.3.1.1 | blut:EW640_05860 | -
rxn32052_c: 5-Methyltetrahydrofolate--Homocysteine S-Methyltransferase | Homocysteine + 5-Methyltetrahydrofolate <-> L-Methionine + Tetrahydrofolate | cytosol | 2.1.1.13 | - | -
rxn34671_c: CGT | Mercaptopyruvate + L-Glutamate <-> 2-Oxoglutarate + L-Cysteine | cytosol | 2.6.1.1, 2.6.1.3 | cug:C1N91_07890 or pmut:DPM13_18890 or tro:trd_1303 or rmu:RMDY18_04250 | -
rxn33740_c: L-Cysteate:2-oxoglutarate aminotransferase | L-Cysteate + 2-Oxoglutarate <-> 3-Sulfopyruvate + L-Glutamate | cytosol | 2.6.1.1 | cug:C1N91_07890 or pmut:DPM13_18890 or tro:trd_1303 or rmu:RMDY18_04250 | -
rxn33295_c: 3-Sulfino-L-Alanine:2-Oxoglutarate Aminotransferase | 3-Sulfinoalanine + 2-Oxoglutarate <-> 3-Sulfinopyruvate + L-Glutamate | cytosol | 2.6.1.1 | cug:C1N91_07890 or pmut:DPM13_18890 or tro:trd_1303 or rmu:RMDY18_04250 | -
rxn04934_c: (R)-2-hydroxyacid:NAD+ oxidoreductase | (2R)-3-Sulfolactate + NAD <-> NADH + H+ + 3-Sulfopyruvate | cytosol | 1.1.1.272, 1.1.1.337 | bfz:BAU07_07535 | -
rxn33352_c: L-Cysteine Hydrogen-Sulfide-Lyase (Deaminating; Pyruvate-Forming) | H2O + L-Cysteine -> NH3 + Pyruvate + H+ + H2S | cytosol | 4.1.99.1, 4.4.1.1, 4.4.1.28 | micb:MicB006_2145 | -
rxn35281_c: O-Acetyl-L-Homoserine:Hydrogen Sulfide S-(3-Amino-3-Carboxypropyl)Transferase | H2S + O-Acetyl-L-homoserine -> Acetate + Homocysteine | cytosol | 2.5.1.49, 4.2.99.10 | bri:FDF13_05370 or cms:CMS2340 or kpl:KPaMU14_01945 or blut:EW640_03305 | -
rxn33981_c: Homoserine O-Succinyltransferase | Succinyl-CoA + L-Homoserine -> CoA + O-Succinyl-L-homoserine | cytosol | 2.3.1.46 | bri:FDF13_11285 | -
rxn27994_c: METBALT-RXN | O-Succinyl-L-homoserine + H2O -> 2-Oxobutyrate + NH3 + Succinate + H+ | cytosol | 2.5.1.48, 4.3.1.- | mts:MTES_2413 or aul:DCC27_001850 or arz:AUT26_03765 | -
rxn01303_c: Acetyl-CoA:L-homoserine O-acetyltransferase | Acetyl-CoA + L-Homoserine -> CoA + O-Acetyl-L-homoserine | cytosol | 2.3.1.31 | bri:FDF13_11285 | -
rxn02228_c: 3-Mercaptolactate:NAD+ oxidoreductase | 3-Mercaptolactate + NAD <-> NADH + H+ + Mercaptopyruvate | cytosol | 1.1.1.27 | amim:MIM_c28780 | -
rxn00426_c: L-Serine hydro-lyase (deaminating) | L-Serine <-> Dehydroalanine + H2O | cytosol | 4.3.1.17 | blut:EW640_12265 | -
rxn28988_c: Putrescine Aminopropyltransferase | S-Adenosylmethioninamine + Putrescine <-> Spermidine + H+ + 5-Methylthioadenosine | cytosol | 2.5.1.16 | cfus:CYFUS_005607 | -
rxn34576_c: S-Adenosylmethioninamine:Spermidine 3-Aminopropyltransferase | Spermine + H+ + 5-Methylthioadenosine <-> Spermidine + S-Adenosylmethioninamine | cytosol | 2.5.1.16, 2.5.1.22 | cfus:CYFUS_005607 | -